Fatty acid metabolism - Mycobacterium intracellulare subsp. yongonense
KEGG pathway myo01212
Organism: Mycobacterium intracellulare subsp. yongonense (Prokaryotes > Bacteria > Actinomycetota > Mycobacterium)
Genes are placed on KEGG's reference pathway by orthology. The organism may not use every step.
Class: Pathway map

Fatty acid biosynthesis, elongation (module M00083, complete in this genome):
1) Acetyl-[acyl-carrier protein] + Malonyl-[acyl-carrier protein] => Acetoacetyl-[acp]. Acetyl-[acyl-carrier protein] + Malonyl-[acyl-carrier protein] <=> Acetoacetyl-[acp] + CO2 + Acyl-carrier protein (R04355, EC 2.3.1.-). Catalysed by fatty acid synthase, bacteria type: OEM_15160.
2) Acetoacetyl-[acp] => (3R)-3-Hydroxybutanoyl-[acyl-carrier protein]. (3R)-3-Hydroxybutanoyl-[acyl-carrier protein] + NADP+ <=> Acetoacetyl-[acp] + NADPH + H+ (R04533, EC 1.1.1.100, 2.3.1.-). Catalysed by 3-oxoacyl-[acyl-carrier protein] reductase: OEM_05170, OEM_07660, OEM_14370, OEM_14520, OEM_16690, OEM_16810, OEM_16830, OEM_17080, OEM_17090, OEM_22800, OEM_27090, OEM_40660, OEM_48430, OEM_51010, OEM_51140; fatty acid synthase, bacteria type: OEM_15160.
3) (3R)-3-Hydroxybutanoyl-[acyl-carrier protein] => But-2-enoyl-[acyl-carrier protein]. (3R)-3-Hydroxybutanoyl-[acyl-carrier protein] <=> But-2-enoyl-[acyl-carrier protein] + H2O (R04428, EC 2.3.1.-). Catalysed by fatty acid synthase, bacteria type: OEM_15160.
4) But-2-enoyl-[acyl-carrier protein] => Butyryl-[acp]. Butyryl-[acp] + NAD+ <=> But-2-enoyl-[acyl-carrier protein] + NADH + H+ (R04429, EC 1.3.1.9, 2.3.1.-). Catalysed by enoyl-[acyl-carrier protein] reductase II: OEM_24480; fatty acid synthase, bacteria type: OEM_15160.
5) Butyryl-[acp] + Malonyl-[acyl-carrier protein] => 3-Oxohexanoyl-[acp]. Butyryl-[acp] + Malonyl-[acyl-carrier protein] <=> 3-Oxohexanoyl-[acp] + CO2 + Acyl-carrier protein (R04952, EC 2.3.1.-). Catalysed by fatty acid synthase, bacteria type: OEM_15160.
6) 3-Oxohexanoyl-[acp] => (3R)-3-Hydroxyhexanoyl-[acyl-carrier protein]. (3R)-3-Hydroxyhexanoyl-[acyl-carrier protein] + NADP+ <=> 3-Oxohexanoyl-[acp] + NADPH + H+ (R04953, EC 1.1.1.100, 2.3.1.-). Catalysed by 3-oxoacyl-[acyl-carrier protein] reductase: OEM_05170, OEM_07660, OEM_14370, OEM_14520, OEM_16690, OEM_16810, OEM_16830, OEM_17080, OEM_17090, OEM_22800, OEM_27090, OEM_40660, OEM_48430, OEM_51010, OEM_51140; fatty acid synthase, bacteria type: OEM_15160.
7) (3R)-3-Hydroxyhexanoyl-[acyl-carrier protein] => trans-Hex-2-enoyl-[acp]. (3R)-3-Hydroxyhexanoyl-[acyl-carrier protein] <=> trans-Hex-2-enoyl-[acp] + H2O (R04954, EC 2.3.1.-). Catalysed by fatty acid synthase, bacteria type: OEM_15160.
8) trans-Hex-2-enoyl-[acp] => Hexanoyl-[acp]. Hexanoyl-[acp] + NAD+ <=> trans-Hex-2-enoyl-[acp] + NADH + H+ (R04955, EC 1.3.1.9, 2.3.1.-). Catalysed by enoyl-[acyl-carrier protein] reductase II: OEM_24480; fatty acid synthase, bacteria type: OEM_15160.
9) Hexanoyl-[acp] + Malonyl-[acyl-carrier protein] => 3-Oxooctanoyl-[acp]. Hexanoyl-[acp] + Malonyl-[acyl-carrier protein] <=> 3-Oxooctanoyl-[acp] + CO2 + Acyl-carrier protein (R04957, EC 2.3.1.-). Catalysed by fatty acid synthase, bacteria type: OEM_15160.
10) 3-Oxooctanoyl-[acp] => (3R)-3-Hydroxyoctanoyl-[acyl-carrier protein]. (3R)-3-Hydroxyoctanoyl-[acyl-carrier protein] + NADP+ <=> 3-Oxooctanoyl-[acp] + NADPH + H+ (R04536, EC 1.1.1.100, 2.3.1.-). Catalysed by 3-oxoacyl-[acyl-carrier protein] reductase: OEM_05170, OEM_07660, OEM_14370, OEM_14520, OEM_16690, OEM_16810, OEM_16830, OEM_17080, OEM_17090, OEM_22800, OEM_27090, OEM_40660, OEM_48430, OEM_51010, OEM_51140; fatty acid synthase, bacteria type: OEM_15160.
11) (3R)-3-Hydroxyoctanoyl-[acyl-carrier protein] => trans-Oct-2-enoyl-[acp]. (3R)-3-Hydroxyoctanoyl-[acyl-carrier protein] <=> trans-Oct-2-enoyl-[acp] + H2O (R04537, EC 2.3.1.-). Catalysed by fatty acid synthase, bacteria type: OEM_15160.
12) trans-Oct-2-enoyl-[acp] => Octanoyl-[acp]. Octanoyl-[acp] + NAD+ <=> trans-Oct-2-enoyl-[acp] + NADH + H+ (R04958, EC 1.3.1.9, 2.3.1.-). Catalysed by enoyl-[acyl-carrier protein] reductase II: OEM_24480; fatty acid synthase, bacteria type: OEM_15160.
13) Octanoyl-[acp] + Malonyl-[acyl-carrier protein] => 3-Oxodecanoyl-[acp]. Octanoyl-[acp] + Malonyl-[acyl-carrier protein] <=> 3-Oxodecanoyl-[acp] + CO2 + Acyl-carrier protein (R04960, EC 2.3.1.-). Catalysed by fatty acid synthase, bacteria type: OEM_15160.
14) 3-Oxodecanoyl-[acp] => (3R)-3-Hydroxydecanoyl-[acyl-carrier protein]. (3R)-3-Hydroxydecanoyl-[acyl-carrier protein] + NADP+ <=> 3-Oxodecanoyl-[acp] + NADPH (R04534, EC 1.1.1.100, 2.3.1.-). Catalysed by 3-oxoacyl-[acyl-carrier protein] reductase: OEM_05170, OEM_07660, OEM_14370, OEM_14520, OEM_16690, OEM_16810, OEM_16830, OEM_17080, OEM_17090, OEM_22800, OEM_27090, OEM_40660, OEM_48430, OEM_51010, OEM_51140; fatty acid synthase, bacteria type: OEM_15160.
15) (3R)-3-Hydroxydecanoyl-[acyl-carrier protein] => trans-Dec-2-enoyl-[acp]. (3R)-3-Hydroxydecanoyl-[acyl-carrier protein] <=> trans-Dec-2-enoyl-[acp] + H2O (R04535, EC 2.3.1.-). Catalysed by fatty acid synthase, bacteria type: OEM_15160.
16) trans-Dec-2-enoyl-[acp] => Decanoyl-[acp]. Decanoyl-[acp] + NAD+ <=> trans-Dec-2-enoyl-[acp] + NADH + H+ (R04961, EC 1.3.1.9, 2.3.1.-). Catalysed by enoyl-[acyl-carrier protein] reductase II: OEM_24480; fatty acid synthase, bacteria type: OEM_15160.
17) Decanoyl-[acp] + Malonyl-[acyl-carrier protein] => 3-Oxododecanoyl-[acp]. Decanoyl-[acp] + Malonyl-[acyl-carrier protein] <=> 3-Oxododecanoyl-[acp] + CO2 + Acyl-carrier protein (R04963, EC 2.3.1.-). Catalysed by fatty acid synthase, bacteria type: OEM_15160.
18) 3-Oxododecanoyl-[acp] => (3R)-3-Hydroxydodecanoyl-[acyl-carrier protein]. (3R)-3-Hydroxydodecanoyl-[acyl-carrier protein] + NADP+ <=> 3-Oxododecanoyl-[acp] + NADPH + H+ (R04964, EC 1.1.1.100, 2.3.1.-). Catalysed by 3-oxoacyl-[acyl-carrier protein] reductase: OEM_05170, OEM_07660, OEM_14370, OEM_14520, OEM_16690, OEM_16810, OEM_16830, OEM_17080, OEM_17090, OEM_22800, OEM_27090, OEM_40660, OEM_48430, OEM_51010, OEM_51140; fatty acid synthase, bacteria type: OEM_15160.
19) (3R)-3-Hydroxydodecanoyl-[acyl-carrier protein] => trans-Dodec-2-enoyl-[acp]. (3R)-3-Hydroxydodecanoyl-[acyl-carrier protein] <=> trans-Dodec-2-enoyl-[acp] + H2O (R04965, EC 2.3.1.-). Catalysed by fatty acid synthase, bacteria type: OEM_15160.
20) trans-Dodec-2-enoyl-[acp] => Dodecanoyl-[acyl-carrier protein]. Dodecanoyl-[acyl-carrier protein] + NAD+ <=> trans-Dodec-2-enoyl-[acp] + NADH + H+ (R04724, EC 1.3.1.9, 2.3.1.-). Catalysed by enoyl-[acyl-carrier protein] reductase II: OEM_24480; fatty acid synthase, bacteria type: OEM_15160.
21) Dodecanoyl-[acyl-carrier protein] + Malonyl-[acyl-carrier protein] => 3-Oxotetradecanoyl-[acp]. Dodecanoyl-[acyl-carrier protein] + Malonyl-[acyl-carrier protein] <=> 3-Oxotetradecanoyl-[acp] + CO2 + Acyl-carrier protein (R04726, EC 2.3.1.-). Catalysed by fatty acid synthase, bacteria type: OEM_15160.
22) 3-Oxotetradecanoyl-[acp] => (3R)-3-Hydroxytetradecanoyl-[acyl-carrier protein]. (3R)-3-Hydroxytetradecanoyl-[acyl-carrier protein] + NADP+ <=> 3-Oxotetradecanoyl-[acp] + NADPH + H+ (R04566, EC 1.1.1.100, 2.3.1.-). Catalysed by 3-oxoacyl-[acyl-carrier protein] reductase: OEM_05170, OEM_07660, OEM_14370, OEM_14520, OEM_16690, OEM_16810, OEM_16830, OEM_17080, OEM_17090, OEM_22800, OEM_27090, OEM_40660, OEM_48430, OEM_51010, OEM_51140; fatty acid synthase, bacteria type: OEM_15160.
23) (3R)-3-Hydroxytetradecanoyl-[acyl-carrier protein] => trans-Tetradec-2-enoyl-[acp]. (3R)-3-Hydroxytetradecanoyl-[acyl-carrier protein] <=> trans-Tetradec-2-enoyl-[acp] + H2O (R04568, EC 2.3.1.-). Catalysed by fatty acid synthase, bacteria type: OEM_15160.
24) trans-Tetradec-2-enoyl-[acp] => Tetradecanoyl-[acp]. Tetradecanoyl-[acp] + NAD+ <=> trans-Tetradec-2-enoyl-[acp] + NADH + H+ (R04966, EC 1.3.1.9, 2.3.1.-). Catalysed by enoyl-[acyl-carrier protein] reductase II: OEM_24480; fatty acid synthase, bacteria type: OEM_15160.
25) Tetradecanoyl-[acp] + Malonyl-[acyl-carrier protein] => 3-Oxohexadecanoyl-[acp]. Tetradecanoyl-[acp] + Malonyl-[acyl-carrier protein] <=> 3-Oxohexadecanoyl-[acp] + CO2 + Acyl-carrier protein (R04968, EC 2.3.1.-). Catalysed by fatty acid synthase, bacteria type: OEM_15160.
26) 3-Oxohexadecanoyl-[acp] => (3R)-3-Hydroxypalmitoyl-[acyl-carrier protein]. (3R)-3-Hydroxypalmitoyl-[acyl-carrier protein] + NADP+ <=> 3-Oxohexadecanoyl-[acp] + NADPH + H+ (R04543, EC 1.1.1.100, 2.3.1.-). Catalysed by 3-oxoacyl-[acyl-carrier protein] reductase: OEM_05170, OEM_07660, OEM_14370, OEM_14520, OEM_16690, OEM_16810, OEM_16830, OEM_17080, OEM_17090, OEM_22800, OEM_27090, OEM_40660, OEM_48430, OEM_51010, OEM_51140; fatty acid synthase, bacteria type: OEM_15160.
27) (3R)-3-Hydroxypalmitoyl-[acyl-carrier protein] => trans-Hexadec-2-enoyl-[acp]. (3R)-3-Hydroxypalmitoyl-[acyl-carrier protein] <=> trans-Hexadec-2-enoyl-[acp] + H2O (R04544, EC 2.3.1.-). Catalysed by fatty acid synthase, bacteria type: OEM_15160.
28) trans-Hexadec-2-enoyl-[acp] => Hexadecanoyl-[acp]. Hexadecanoyl-[acp] + NAD+ <=> trans-Hexadec-2-enoyl-[acp] + NADH + H+ (R04969, EC 1.3.1.9, 2.3.1.-). Catalysed by enoyl-[acyl-carrier protein] reductase II: OEM_24480; fatty acid synthase, bacteria type: OEM_15160.

beta-Oxidation (module M00087, complete in this genome):
1) Palmitoyl-CoA => trans-Hexadec-2-enoyl-CoA. Palmitoyl-CoA + FAD <=> trans-Hexadec-2-enoyl-CoA + FADH2 (R01279, EC 1.3.3.6, 1.3.8.7, 1.3.8.8). Catalysed by acyl-CoA oxidase: OEM_18240; acyl-CoA dehydrogenase: OEM_00320, OEM_02800, OEM_07800, OEM_09780, OEM_27160, OEM_38340, OEM_39250, OEM_39330, OEM_47150, OEM_48690, OEM_49880; long-chain-acyl-CoA dehydrogenase: OEM_21880, OEM_34870, OEM_46890, OEM_p100200.
2) trans-Hexadec-2-enoyl-CoA <=> (S)-3-Hydroxyhexadecanoyl-CoA. (S)-3-Hydroxyhexadecanoyl-CoA <=> trans-Hexadec-2-enoyl-CoA + H2O (R04738, EC 4.2.1.17). Catalysed by enoyl-CoA hydratase: OEM_11110, OEM_15490, OEM_30780, OEM_37940; 3-hydroxyacyl-CoA dehydrogenase / enoyl-CoA hydratase / 3-hydroxybutyryl-CoA epimerase: OEM_08600.
3) (S)-3-Hydroxyhexadecanoyl-CoA <=> 3-Oxopalmitoyl-CoA. (S)-3-Hydroxyhexadecanoyl-CoA + NAD+ <=> 3-Oxopalmitoyl-CoA + NADH + H+ (R04737, EC 1.1.1.35). Catalysed by 3-hydroxyacyl-CoA dehydrogenase / enoyl-CoA hydratase / 3-hydroxybutyryl-CoA epimerase: OEM_08600.
4) 3-Oxopalmitoyl-CoA <=> Tetradecanoyl-CoA + Acetyl-CoA. Tetradecanoyl-CoA + Acetyl-CoA <=> CoA + 3-Oxopalmitoyl-CoA (R03991, EC 2.3.1.16). Catalysed by acetyl-CoA acyltransferase: OEM_07320, OEM_07820, OEM_11990, OEM_18700, OEM_35520, OEM_40750.
5) Tetradecanoyl-CoA => trans-Tetradec-2-enoyl-CoA. Tetradecanoyl-CoA + FAD <=> trans-Tetradec-2-enoyl-CoA + FADH2 (R03990, EC 1.3.3.6, 1.3.8.7, 1.3.8.8). Catalysed by acyl-CoA oxidase: OEM_18240; acyl-CoA dehydrogenase: OEM_00320, OEM_02800, OEM_07800, OEM_09780, OEM_27160, OEM_38340, OEM_39250, OEM_39330, OEM_47150, OEM_48690, OEM_49880; long-chain-acyl-CoA dehydrogenase: OEM_21880, OEM_34870, OEM_46890, OEM_p100200.
6) trans-Tetradec-2-enoyl-CoA <=> (S)-3-Hydroxytetradecanoyl-CoA. (S)-3-Hydroxytetradecanoyl-CoA <=> trans-Tetradec-2-enoyl-CoA + H2O (R04740, EC 4.2.1.17). Catalysed by enoyl-CoA hydratase: OEM_11110, OEM_15490, OEM_30780, OEM_37940; 3-hydroxyacyl-CoA dehydrogenase / enoyl-CoA hydratase / 3-hydroxybutyryl-CoA epimerase: OEM_08600.
7) (S)-3-Hydroxytetradecanoyl-CoA <=> 3-Oxotetradecanoyl-CoA. (S)-3-Hydroxytetradecanoyl-CoA + NAD+ <=> 3-Oxotetradecanoyl-CoA + NADH (R04739, EC 1.1.1.35). Catalysed by 3-hydroxyacyl-CoA dehydrogenase / enoyl-CoA hydratase / 3-hydroxybutyryl-CoA epimerase: OEM_08600.
8) 3-Oxotetradecanoyl-CoA <=> Lauroyl-CoA + Acetyl-CoA. Lauroyl-CoA + Acetyl-CoA <=> CoA + 3-Oxotetradecanoyl-CoA (R03858, EC 2.3.1.16). Catalysed by acetyl-CoA acyltransferase: OEM_07320, OEM_07820, OEM_11990, OEM_18700, OEM_35520, OEM_40750.
9) Lauroyl-CoA => 2-trans-Dodecenoyl-CoA. Lauroyl-CoA + FAD <=> 2-trans-Dodecenoyl-CoA + FADH2 (R03857, EC 1.3.3.6, 1.3.8.7, 1.3.8.8). Catalysed by acyl-CoA oxidase: OEM_18240; acyl-CoA dehydrogenase: OEM_00320, OEM_02800, OEM_07800, OEM_09780, OEM_27160, OEM_38340, OEM_39250, OEM_39330, OEM_47150, OEM_48690, OEM_49880; long-chain-acyl-CoA dehydrogenase: OEM_21880, OEM_34870, OEM_46890, OEM_p100200.
10) 2-trans-Dodecenoyl-CoA <=> (S)-3-Hydroxydodecanoyl-CoA. (S)-3-Hydroxydodecanoyl-CoA <=> 2-trans-Dodecenoyl-CoA + H2O (R04170, EC 4.2.1.17). Catalysed by enoyl-CoA hydratase: OEM_11110, OEM_15490, OEM_30780, OEM_37940; 3-hydroxyacyl-CoA dehydrogenase / enoyl-CoA hydratase / 3-hydroxybutyryl-CoA epimerase: OEM_08600.
11) (S)-3-Hydroxydodecanoyl-CoA <=> 3-Oxododecanoyl-CoA. (S)-3-Hydroxydodecanoyl-CoA + NAD+ <=> 3-Oxododecanoyl-CoA + NADH + H+ (R04741, EC 1.1.1.35). Catalysed by 3-hydroxyacyl-CoA dehydrogenase / enoyl-CoA hydratase / 3-hydroxybutyryl-CoA epimerase: OEM_08600.
12) 3-Oxododecanoyl-CoA <=> Decanoyl-CoA + Acetyl-CoA. Decanoyl-CoA + Acetyl-CoA <=> CoA + 3-Oxododecanoyl-CoA (R04742, EC 2.3.1.16). Catalysed by acetyl-CoA acyltransferase: OEM_07320, OEM_07820, OEM_11990, OEM_18700, OEM_35520, OEM_40750.
13) Decanoyl-CoA => trans-Dec-2-enoyl-CoA. Decanoyl-CoA + FAD <=> trans-Dec-2-enoyl-CoA + FADH2 (R04754, EC 1.3.3.6, 1.3.8.7, 1.3.8.8). Catalysed by acyl-CoA oxidase: OEM_18240; acyl-CoA dehydrogenase: OEM_00320, OEM_02800, OEM_07800, OEM_09780, OEM_27160, OEM_38340, OEM_39250, OEM_39330, OEM_47150, OEM_48690, OEM_49880; long-chain-acyl-CoA dehydrogenase: OEM_21880, OEM_34870, OEM_46890, OEM_p100200.
14) trans-Dec-2-enoyl-CoA <=> (S)-Hydroxydecanoyl-CoA. (S)-Hydroxydecanoyl-CoA <=> trans-Dec-2-enoyl-CoA + H2O (R04744, EC 4.2.1.17). Catalysed by enoyl-CoA hydratase: OEM_11110, OEM_15490, OEM_30780, OEM_37940; 3-hydroxyacyl-CoA dehydrogenase / enoyl-CoA hydratase / 3-hydroxybutyryl-CoA epimerase: OEM_08600.
15) (S)-Hydroxydecanoyl-CoA <=> 3-Oxodecanoyl-CoA. Reaction R04743. No gene is listed for this step.
16) 3-Oxodecanoyl-CoA <=> Octanoyl-CoA + Acetyl-CoA. Octanoyl-CoA + Acetyl-CoA <=> CoA + 3-Oxodecanoyl-CoA (R03778, EC 2.3.1.16). Catalysed by acetyl-CoA acyltransferase: OEM_07320, OEM_07820, OEM_11990, OEM_18700, OEM_35520, OEM_40750.
17) Octanoyl-CoA => trans-Oct-2-enoyl-CoA. Octanoyl-CoA + FAD <=> trans-Oct-2-enoyl-CoA + FADH2 (R03777, EC 1.3.3.6, 1.3.8.7, 1.3.8.8). Catalysed by acyl-CoA oxidase: OEM_18240; acyl-CoA dehydrogenase: OEM_00320, OEM_02800, OEM_07800, OEM_09780, OEM_27160, OEM_38340, OEM_39250, OEM_39330, OEM_47150, OEM_48690, OEM_49880; long-chain-acyl-CoA dehydrogenase: OEM_21880, OEM_34870, OEM_46890, OEM_p100200.
18) trans-Oct-2-enoyl-CoA <=> (S)-3-Hydroxyoctanoyl-CoA. (S)-3-Hydroxyoctanoyl-CoA <=> trans-Oct-2-enoyl-CoA + H2O (R04746, EC 4.2.1.17). Catalysed by enoyl-CoA hydratase: OEM_11110, OEM_15490, OEM_30780, OEM_37940; 3-hydroxyacyl-CoA dehydrogenase / enoyl-CoA hydratase / 3-hydroxybutyryl-CoA epimerase: OEM_08600.
19) (S)-3-Hydroxyoctanoyl-CoA <=> 3-Oxooctanoyl-CoA. (S)-3-Hydroxyoctanoyl-CoA + NAD+ <=> 3-Oxooctanoyl-CoA + NADH + H+ (R04745, EC 1.1.1.35). Catalysed by 3-hydroxyacyl-CoA dehydrogenase / enoyl-CoA hydratase / 3-hydroxybutyryl-CoA epimerase: OEM_08600.
20) 3-Oxooctanoyl-CoA <=> Hexanoyl-CoA + Acetyl-CoA. Hexanoyl-CoA + Acetyl-CoA <=> CoA + 3-Oxooctanoyl-CoA (R04747, EC 2.3.1.16). Catalysed by acetyl-CoA acyltransferase: OEM_07320, OEM_07820, OEM_11990, OEM_18700, OEM_35520, OEM_40750.
21) Hexanoyl-CoA => trans-Hex-2-enoyl-CoA. Hexanoyl-CoA + FAD <=> trans-Hex-2-enoyl-CoA + FADH2 (R04751, EC 1.3.3.6, 1.3.8.7, 1.3.8.8). Catalysed by acyl-CoA oxidase: OEM_18240; acyl-CoA dehydrogenase: OEM_00320, OEM_02800, OEM_07800, OEM_09780, OEM_27160, OEM_38340, OEM_39250, OEM_39330, OEM_47150, OEM_48690, OEM_49880; long-chain-acyl-CoA dehydrogenase: OEM_21880, OEM_34870, OEM_46890, OEM_p100200.
22) trans-Hex-2-enoyl-CoA <=> (S)-Hydroxyhexanoyl-CoA. (S)-Hydroxyhexanoyl-CoA <=> trans-Hex-2-enoyl-CoA + H2O (R04749, EC 4.2.1.17). Catalysed by enoyl-CoA hydratase: OEM_11110, OEM_15490, OEM_30780, OEM_37940; 3-hydroxyacyl-CoA dehydrogenase / enoyl-CoA hydratase / 3-hydroxybutyryl-CoA epimerase: OEM_08600.
23) (S)-Hydroxyhexanoyl-CoA <=> 3-Oxohexanoyl-CoA. (S)-Hydroxyhexanoyl-CoA + NAD+ <=> 3-Oxohexanoyl-CoA + NADH + H+ (R04748, EC 1.1.1.35). Catalysed by 3-hydroxyacyl-CoA dehydrogenase / enoyl-CoA hydratase / 3-hydroxybutyryl-CoA epimerase: OEM_08600.
24) 3-Oxohexanoyl-CoA <=> Butanoyl-CoA + Acetyl-CoA. Acetyl-CoA + Butanoyl-CoA <=> CoA + 3-Oxohexanoyl-CoA (R01177, EC 2.3.1.16, 2.3.1.9). Catalysed by acetyl-CoA C-acetyltransferase: OEM_05190, OEM_05320, OEM_05530, OEM_08590, OEM_09180, OEM_09630, OEM_11140, OEM_14100, OEM_14380, OEM_14620, OEM_21200, OEM_25330, OEM_26820, OEM_38310, OEM_48420; acetyl-CoA acyltransferase: OEM_07320, OEM_07820, OEM_11990, OEM_18700, OEM_35520, OEM_40750.
25) Butanoyl-CoA <=> Crotonoyl-CoA. Butanoyl-CoA + FAD <=> FADH2 + Crotonoyl-CoA (R01175, EC 1.3.3.6, 1.3.8.7). Catalysed by acyl-CoA oxidase: OEM_18240; acyl-CoA dehydrogenase: OEM_00320, OEM_02800, OEM_07800, OEM_09780, OEM_27160, OEM_38340, OEM_39250, OEM_39330, OEM_47150, OEM_48690, OEM_49880.
26) Crotonoyl-CoA <=> (S)-3-Hydroxybutanoyl-CoA. (S)-3-Hydroxybutanoyl-CoA <=> Crotonoyl-CoA + H2O (R03026, EC 4.2.1.17). Catalysed by enoyl-CoA hydratase: OEM_11110, OEM_15490, OEM_30780, OEM_37940; 3-hydroxyacyl-CoA dehydrogenase / enoyl-CoA hydratase / 3-hydroxybutyryl-CoA epimerase: OEM_08600.
27) (S)-3-Hydroxybutanoyl-CoA <=> Acetoacetyl-CoA. (S)-3-Hydroxybutanoyl-CoA + NAD+ <=> Acetoacetyl-CoA + NADH + H+ (R01975, EC 1.1.1.35). Catalysed by 3-hydroxyacyl-CoA dehydrogenase / enoyl-CoA hydratase / 3-hydroxybutyryl-CoA epimerase: OEM_08600.
28) Acetoacetyl-CoA <=> Acetyl-CoA. 2 Acetyl-CoA <=> CoA + Acetoacetyl-CoA (R00238, EC 2.3.1.16, 2.3.1.9). Catalysed by acetyl-CoA C-acetyltransferase: OEM_05190, OEM_05320, OEM_05530, OEM_08590, OEM_09180, OEM_09630, OEM_11140, OEM_14100, OEM_14380, OEM_14620, OEM_21200, OEM_25330, OEM_26820, OEM_38310, OEM_48420; acetyl-CoA acyltransferase: OEM_07320, OEM_07820, OEM_11990, OEM_18700, OEM_35520, OEM_40750.

Fatty acid biosynthesis, initiation (module M00082, complete in this genome):
1) Acetyl-CoA => Malonyl-CoA. ATP + Acetyl-CoA + HCO3- <=> ADP + Orthophosphate + Malonyl-CoA (R00742, EC 6.4.1.2). Catalysed by acetyl-CoA carboxylase biotin carboxyl carrier protein: OEM_40570; acetyl-CoA/propionyl-CoA/long-chain acyl-CoA carboxylase, biotin carboxylase, biotin carboxyl carrier protein: OEM_41480; acetyl-CoA/propionyl-CoA carboxylase carboxyl transferase subunit: OEM_19660.
2) Malonyl-CoA => Malonyl-[acyl-carrier protein]. Malonyl-CoA + Acyl-carrier protein <=> CoA + Malonyl-[acyl-carrier protein] (R01626, EC 2.3.1.39, 2.3.1.-). Catalysed by [acyl-carrier-protein] S-malonyltransferase: OEM_19700, OEM_44260; fatty acid synthase, bacteria type: OEM_15160.
3) From the substrate of step 1: Acetyl-CoA => Acetyl-[acyl-carrier protein]. Acetyl-CoA + Acyl-carrier protein <=> CoA + Acetyl-[acyl-carrier protein] (R01624, EC 2.3.1.-). Catalysed by fatty acid synthase, bacteria type: OEM_15160.
4) Acetyl-[acyl-carrier protein] + Malonyl-[acyl-carrier protein] => Acetoacetyl-[acp]. Reaction R04355 (OEM_15160), as in step 1 of module M00083.
Alternative to steps 3-4: Acetyl-CoA + Malonyl-[acyl-carrier protein] => Acetoacetyl-[acp]. Acetyl-CoA + Malonyl-[acyl-carrier protein] <=> Acetoacetyl-[acp] + CoA + CO2 (R10707, EC 2.3.1.180). Catalysed by 3-oxoacyl-[acyl-carrier-protein] synthase III: OEM_43360.

Further reactions:
(6Z,9Z,12Z,15Z,18Z,21Z)-Tetracosahexaenoyl-CoA => (2E,6Z,9Z,12Z,15Z,18Z,21Z)-Tetracosaheptaenoyl-CoA. (6Z,9Z,12Z,15Z,18Z,21Z)-Tetracosahexaenoyl-CoA + Oxygen <=> (2E,6Z,9Z,12Z,15Z,18Z,21Z)-Tetracosaheptaenoyl-CoA + Hydrogen peroxide (R07934, EC 1.3.3.6). Catalysed by acyl-CoA oxidase: OEM_18240.
(6Z,9Z,12Z,15Z,18Z)-Tetracosapentaenoyl-CoA => (2E,6Z,9Z,12Z,15Z,18Z)-Tetracosahexaenoyl-CoA. (6Z,9Z,12Z,15Z,18Z)-Tetracosapentaenoyl-CoA + Oxygen <=> (2E,6Z,9Z,12Z,15Z,18Z)-Tetracosahexaenoyl-CoA + Hydrogen peroxide (R07950, EC 1.3.3.6). Catalysed by acyl-CoA oxidase: OEM_18240.
Hexadecanoic acid => Palmitoyl-CoA. ATP + Hexadecanoic acid + CoA <=> AMP + Palmitoyl-CoA + Diphosphate (R01280, EC 6.2.1.3). Catalysed by long-chain-fatty-acid---CoA ligase: OEM_14450, OEM_17130, OEM_20650.
Hexadecanoyl-[acp] => 3-Oxostearoyl-[acp]. Hexadecanoyl-[acp] + Malonyl-[acyl-carrier protein] <=> 3-Oxostearoyl-[acp] + Acyl-carrier protein + CO2 (R07762, EC 2.3.1.-). Catalysed by fatty acid synthase, bacteria type: OEM_15160.
3-Oxostearoyl-[acp] => (3R)-3-Hydroxyoctadecanoyl-[acyl-carrier protein]. 3-Oxostearoyl-[acp] + NADPH + H+ <=> (3R)-3-Hydroxyoctadecanoyl-[acyl-carrier protein] + NADP+ (R07763, EC 1.1.1.100, 2.3.1.-). Catalysed by 3-oxoacyl-[acyl-carrier protein] reductase: OEM_05170, OEM_07660, OEM_14370, OEM_14520, OEM_16690, OEM_16810, OEM_16830, OEM_17080, OEM_17090, OEM_22800, OEM_27090, OEM_40660, OEM_48430, OEM_51010, OEM_51140; fatty acid synthase, bacteria type: OEM_15160.
(3R)-3-Hydroxyoctadecanoyl-[acyl-carrier protein] => (2E)-Octadecenoyl-[acp]. (3R)-3-Hydroxyoctadecanoyl-[acyl-carrier protein] <=> (2E)-Octadecenoyl-[acp] + H2O (R07764, EC 2.3.1.-). Catalysed by fatty acid synthase, bacteria type: OEM_15160.
(2E)-Octadecenoyl-[acp] => Octadecanoyl-[acyl-carrier protein]. (2E)-Octadecenoyl-[acp] + NADH + H+ <=> Octadecanoyl-[acyl-carrier protein] + NAD+ (R07765, EC 1.3.1.9, 2.3.1.-). Catalysed by enoyl-[acyl-carrier protein] reductase II: OEM_24480; fatty acid synthase, bacteria type: OEM_15160.
Links Octadecanoyl-[acyl-carrier protein] and Oleoyl-[acyl-carrier protein]. Octadecanoyl-[acyl-carrier protein] + 2 Reduced ferredoxin + Oxygen + 2 H+ <=> Oleoyl-[acyl-carrier protein] + 2 Oxidized ferredoxin + 2 H2O (R03370, EC 1.14.19.2). Catalysed by acyl-[acyl-carrier protein] desaturase: OEM_06830; acyl-[acyl-carrier protein] desaturase: OEM_11330.
Hexadecanoyl-[acp] => Palmitoyl-CoA. Hexadecanoyl-[acp] + CoA <=> Palmitoyl-CoA + Acyl-carrier protein (R10700, EC 2.3.1.-). Catalysed by fatty acid synthase, bacteria type: OEM_15160.
Links Stearoyl-CoA and Oleoyl-CoA. Stearoyl-CoA + NADPH + H+ + Oxygen <=> Oleoyl-CoA + NADP+ + 2 H2O (R12048, EC 1.14.19.-). Catalysed by NADPH-dependent stearoyl-CoA 9-desaturase: OEM_26760, OEM_40790, OEM_50140; stearoyl-CoA 9-desaturase NADPH oxidoreductase: OEM_26770, OEM_40800, OEM_50150.

Modules complete in this genome:
beta-Oxidation, acyl-CoA synthesis (M00086)
Fatty acid biosynthesis, initiation (M00082)
Fatty acid biosynthesis, elongation (M00083)
beta-Oxidation (M00087)
